One subsystem of Path2Models BMID000000142787, a genome-scale metabolic model of Listeria monocytogenes serotype 4a (strain L99): 2 reactions and 2 genes.
The model assigns no subsystems; reactions are grouped by the KEGG pathway of their KEGG reaction, so a group may be only a fragment of its pathway. Arrows are two-way because the pipeline did not curate directions.

reaction | equation | compartment | EC | gene rule | PMID
Benzoyl phosphate phosphohydrolase | H2O + Benzoyl phosphate <-> 2 H(+) + benzoate + phosphate | intracellular | 3.6.1.7 | lmo4a_1438 | -
Acylamide aminohydrolase | H2O + benzamide <-> NH4(+) + benzoate | intracellular | 3.5.1.13, 3.5.1.4, 3.5.5.1 | lmo4a_2667 | -

Subsystem: Aminobenzoate degradation